One subsystem of AGORA2 Enterococcus faecalis SS 6, a genome-scale metabolic model of Enterococcus faecalis SS 6, version 2.01: 3 reactions and 2 genes.

reaction | equation | compartment | EC | gene rule | PMID
acetolactate decarboxylase | (S)-2-Acetolactate + proton → (R)-Acetoin + Carbon dioxide | cytosol | 4.1.1.5 | UCG_RS09455 | -
acetoin dehydrogenase complex | (R)-Acetoin + Coenzyme A + Nicotinamide adenine dinucleotide ⇌ Acetaldehyde + Acetyl-CoA + proton + Nicotinamide adenine dinucleotide - reduced | cytosol | 2.3.1.190 | - | -
Butyrate kinase, reversible | ATP + Butyrate ⇌ ADP + Butanoyl phosphate | cytosol | 2.7.2.7 | UCG_RS11365 | -

Subsystem: Butanoate metabolism